A KEGG organism pathway
Organism: Candidatus Fluviicola riflensis (Prokaryotes > Bacteria > Bacteroidota > Fluviicola) (part 6 of 6)
Derived from the reference map by orthology, which does not show that the pathway is active here.

Further reactions:
  NAD+ <=> NADP+. ATP + NAD+ <=> ADP + NADP+ (R00104, EC 2.7.1.23). Catalysed by NAD+ kinase: CHH17_11275.
  NAD+ <=> Nicotinamide. NAD+ + Histone N6-acetyl-L-lysine + H2O <=> Nicotinamide + Histone-L-lysine + O-Acetyl-ADP-ribose + H+ (R10633, EC 2.3.1.286). Catalysed by NAD-dependent protein deacetylase/lipoamidase: CHH17_00380.
  NAD+ <=> Nicotinamide. NAD+ + Protein N6-acetyl-L-lysine + H2O <=> Nicotinamide + Protein lysine + O-Acetyl-ADP-ribose + H+ (R10634, EC 2.3.1.286). Catalysed by NAD-dependent protein deacetylase/lipoamidase: CHH17_00380.
  dGDP <=> dGTP. dGTP + Pyruvate <=> dGDP + Phosphoenolpyruvate (R01858, EC 2.7.1.40). Catalysed by pyruvate kinase: pyk.
  dGDP <=> dGMP. ATP + dGMP <=> ADP + dGDP (R02090, EC 2.7.4.8). Catalysed by guanylate kinase: CHH17_18965.
  dCDP <=> dCMP. ATP + dCMP <=> ADP + dCDP (R01665, EC 2.7.4.25). Catalysed by CMP/dCMP kinase: CHH17_05095.
  4-Methyl-2-oxopentanoate <=> L-Leucine. L-Leucine + H2O + NAD+ <=> 4-Methyl-2-oxopentanoate + Ammonia + NADH + H+ (R01088, EC 1.4.1.9). Catalysed by leucine dehydrogenase: CHH17_08810.
  Links Enzyme N6-(lipoyl)lysine + 4-Methyl-2-oxopentanoate and [Dihydrolipoyllysine-residue (2-methylpropanoyl)transferase] S-(3-methylbutanoyl)dihydrolipoyllysine. 4-Methyl-2-oxopentanoate + Enzyme N6-(lipoyl)lysine <=> [Dihydrolipoyllysine-residue (2-methylpropanoyl)transferase] S-(3-methylbutanoyl)dihydrolipoyllysine + CO2 (R01702, EC 1.2.4.4). Catalysed by 2-oxoisovalerate dehydrogenase E1 component: CHH17_03130, CHH17_11750.
  L-Alanine <=> Pyruvate. L-Alanine + NAD+ + H2O <=> Pyruvate + Ammonia + NADH + H+ (R00396, EC 1.4.1.1). Catalysed by alanine dehydrogenase: CHH17_04160.
  L-Alanine <=> D-Alanine (R00401, EC 5.1.1.1). Catalysed by Alr-MurF fusion protein: alr.
  Indole <=> L-Tryptophan. L-Serine + Indole <=> L-Tryptophan + H2O (R00674, EC 4.2.1.20). Catalysed by tryptophan synthase alpha chain: trpA; tryptophan synthase beta chain: trpB.
  Pyridoxal phosphate <=> Pyridoxamine phosphate. Pyridoxamine phosphate + H2O + Oxygen <=> Pyridoxal phosphate + Ammonia + Hydrogen peroxide (R00277, EC 1.4.3.5). Catalysed by pyridoxamine 5'-phosphate oxidase: pdxH.
  Thymidine <=> dTMP. ATP + Thymidine <=> ADP + dTMP (R01567, EC 2.7.1.21). Catalysed by thymidine kinase: CHH17_17555.
  dTTP <=> dTMP. dTTP + H2O <=> dTMP + Diphosphate (R11323, EC 3.6.1.-). Catalysed by nucleoside triphosphate pyrophosphatase: maf.
  Thymidine <=> dTMP. dTMP + H2O <=> Thymidine + Orthophosphate (R01569, EC 3.1.3.5). Catalysed by 5'-nucleotidase: CHH17_05025; 5'/3'-nucleotidase: CHH17_16700.
  7,8-Diaminononanoate <=> 8-Amino-7-(carboxyamino)nonanoate. 7,8-Diaminononanoate + CO2 <=> 8-Amino-7-(carboxyamino)nonanoate (R12933, EC 6.3.3.3). Catalysed by dethiobiotin synthetase: bioD.
  3-Hydroxypimeloyl-CoA <=> 3-Oxopimeloyl-CoA. 3-Hydroxypimeloyl-CoA + NAD+ <=> 3-Oxopimeloyl-CoA + NADH + H+ (R05305, EC 1.1.1.35). Catalysed by 3-hydroxyacyl-CoA dehydrogenase: CHH17_03085.
  3-Oxopimeloyl-CoA <=> Glutaryl-CoA. 3-Oxopimeloyl-CoA + CoA <=> Glutaryl-CoA + Acetyl-CoA (R05586, EC 2.3.1.16). Catalysed by acetyl-CoA acyltransferase: CHH17_03080.
  Biotin <=> Biotinyl-5'-AMP. ATP + Biotin <=> Diphosphate + Biotinyl-5'-AMP (R01074, EC 6.3.4.15). Catalysed by BirA family transcriptional regulator, biotin operon repressor / biotin---[acetyl-CoA-carboxylase] ligase: CHH17_04670.
  Biotinyl-5'-AMP <=> Holo-[carboxylase]. Biotinyl-5'-AMP + Apo-[carboxylase] <=> AMP + Holo-[carboxylase] (R05145, EC 6.3.4.15). Catalysed by BirA family transcriptional regulator, biotin operon repressor / biotin---[acetyl-CoA-carboxylase] ligase: CHH17_04670.
  HCO3- <=> CO2. HCO3- + H+ <=> CO2 + H2O (R10092, EC 4.2.1.1). Catalysed by carbonic anhydrase: CHH17_08155, CHH17_16215.
  Tetrahydrobiopterin <=> 4a-Hydroxytetrahydrobiopterin. L-Phenylalanine + Tetrahydrobiopterin + Oxygen <=> L-Tyrosine + 4a-Hydroxytetrahydrobiopterin (R07211, EC 1.14.16.1). Catalysed by phenylalanine-4-hydroxylase: CHH17_18060.
  4a-Hydroxytetrahydrobiopterin <=> Dihydrobiopterin. 4a-Hydroxytetrahydrobiopterin <=> Dihydrobiopterin + H2O (R04734, EC 4.2.1.96). Catalysed by 4a-hydroxytetrahydrobiopterin dehydratase: CHH17_18055.
  Tetrahydrobiopterin <=> 7,8-Dihydrobiopterin. Tetrahydrobiopterin + NADP+ <=> 7,8-Dihydrobiopterin + NADPH + H+ (R11765, EC 1.5.1.3). Catalysed by dihydrofolate reductase: CHH17_14330.
  Naringenin <=> Naringenin 7-O-beta-D-glucoside. Naringenin 7-O-beta-D-glucoside + H2O <=> Naringenin + beta-D-Glucose (R13081, EC 3.2.1.21). Catalysed by beta-glucosidase: CHH17_14715.
  (S)-4-Hydroxymandelonitrile <=> Dhurrin. Dhurrin + H2O <=> (S)-4-Hydroxymandelonitrile + beta-D-Glucose (R10035, EC 3.2.1.21). Catalysed by beta-glucosidase: CHH17_14715.
  Propanoate <=> Propanoyl-CoA. ATP + Propanoate + CoA <=> AMP + Diphosphate + Propanoyl-CoA (R00925, EC 6.2.1.1). Catalysed by acetyl-CoA synthetase: acs.
  D-Tagatose 6-phosphate <=> D-Tagatose 1,6-bisphosphate. D-Tagatose 6-phosphate + ATP <=> D-Tagatose 1,6-bisphosphate + ADP (R03236, EC 2.7.1.11). Catalysed by 6-phosphofructokinase 1: pfkA.
  D-Tagatose 6-phosphate <=> D-Tagatose 1,6-bisphosphate. CTP + D-Tagatose 6-phosphate <=> CDP + D-Tagatose 1,6-bisphosphate (R03237, EC 2.7.1.11). Catalysed by 6-phosphofructokinase 1: pfkA.
  D-Tagatose 6-phosphate <=> D-Tagatose 1,6-bisphosphate. UTP + D-Tagatose 6-phosphate <=> UDP + D-Tagatose 1,6-bisphosphate (R03238, EC 2.7.1.11). Catalysed by 6-phosphofructokinase 1: pfkA.
  D-Tagatose 6-phosphate <=> D-Tagatose 1,6-bisphosphate. ITP + D-Tagatose 6-phosphate <=> IDP + D-Tagatose 1,6-bisphosphate (R03239, EC 2.7.1.11). Catalysed by 6-phosphofructokinase 1: pfkA.
  4-Aminobutyraldehyde <=> 4-Aminobutanoate. 4-Aminobutyraldehyde + NADP+ + H2O <=> 4-Aminobutanoate + NADPH + H+ (R01986, EC 1.2.1.3). Catalysed by aldehyde dehydrogenase (NAD+): CHH17_00720.
  4-Aminobutyraldehyde <=> 4-Aminobutanoate. 4-Aminobutyraldehyde + NAD+ + H2O <=> 4-Aminobutanoate + NADH + H+ (R02549, EC 1.2.1.3). Catalysed by aldehyde dehydrogenase (NAD+): CHH17_00720.
  Putrescine <=> N-Acetylputrescine. Acetyl-CoA + Putrescine <=> CoA + N-Acetylputrescine (R01154, EC 2.3.1.57). Catalysed by diamine N-acetyltransferase: CHH17_08640.
  L-Glutamate 5-semialdehyde <=> L-Glutamate. L-Glutamate 5-semialdehyde + NAD+ + H2O <=> L-Glutamate + NADH + H+ (R00245, EC 1.2.1.88). Catalysed by 1-pyrroline-5-carboxylate dehydrogenase: pruA.
  3'-Phosphoadenylyl sulfate <=> Adenylyl sulfate. 3'-Phosphoadenylyl sulfate + H2O <=> Adenylyl sulfate + Orthophosphate (R00508, EC 3.1.3.7). Catalysed by 3'(2'), 5'-bisphosphate nucleotidase: CHH17_00080; bifunctional oligoribonuclease and PAP phosphatase NrnA: CHH17_10965.
  sn-Glycerol 3-phosphate <=> Glycerone phosphate. sn-Glycerol 3-phosphate + NAD+ <=> Glycerone phosphate + NADH + H+ (R00842, EC 1.1.1.94). Catalysed by glycerol-3-phosphate dehydrogenase (NAD(P)+): CHH17_16665.
  sn-Glycerol 3-phosphate <=> Glycerone phosphate. sn-Glycerol 3-phosphate + NADP+ <=> Glycerone phosphate + NADPH + H+ (R00844, EC 1.1.1.94). Catalysed by glycerol-3-phosphate dehydrogenase (NAD(P)+): CHH17_16665.
  sn-Glycerol 3-phosphate <=> 1-Acyl-sn-glycerol 3-phosphate. Acyl phosphate + sn-Glycerol 3-phosphate <=> 1-Acyl-sn-glycerol 3-phosphate + Orthophosphate (R12241, EC 2.3.1.275). Catalysed by acyl phosphate:glycerol-3-phosphate acyltransferase: plsY (CHH17_06545).
  1,2-Diacyl-sn-glycerol <=> Phosphatidate. ATP + 1,2-Diacyl-sn-glycerol <=> ADP + Phosphatidate (R02240, EC 2.7.1.107). Catalysed by diacylglycerol kinase (ATP): CHH17_08105.
  N-Acetyl-D-glucosamine 6-phosphate <=> N-Acetylmuramic acid 6-phosphate. (R)-Lactate + N-Acetyl-D-glucosamine 6-phosphate <=> N-Acetylmuramic acid 6-phosphate + H2O (R08555, EC 4.2.1.126). Catalysed by N-acetylmuramic acid 6-phosphate etherase: murQ (CHH17_07330).
  3-(Methylthio)propanoate <=> 1,2-Dihydroxy-5-(methylthio)pent-1-en-3-one. 1,2-Dihydroxy-5-(methylthio)pent-1-en-3-one + Oxygen <=> 3-(Methylthio)propanoate + Formate + CO (R07363, EC 1.13.11.53). Catalysed by 1,2-dihydroxy-3-keto-5-methylthiopentene dioxygenase: CHH17_01675.
  Globotriaosylceramide <=> Globoside. H2O + Globoside <=> N-Acetyl-D-galactosamine + Globotriaosylceramide (R05963, EC 3.2.1.52). Catalysed by hexosaminidase: CHH17_17890.
  GM3 <=> GM2. GM2 + H2O <=> GM3 + N-Acetyl-D-galactosamine (R06004, EC 3.2.1.52). Catalysed by hexosaminidase: CHH17_17890.
  CDP-diacylglycerol + Phosphatidylglycerol <=> Cardiolipin. Phosphatidylglycerol + CDP-diacylglycerol <=> Cardiolipin + CMP (R02030, EC 2.7.8.41). Catalysed by cardiolipin synthase (CMP-forming): CHH17_07860.
  D-Glucose 6-phosphate <=> D-Glucose. ATP + D-Glucose <=> ADP + D-Glucose 6-phosphate (R00299, EC 2.7.1.2). Catalysed by glucokinase: CHH17_06465.
  D-Glucose 6-phosphate <=> D-Fructose 6-phosphate (R00771, EC 5.3.1.9). Catalysed by glucose/mannose-6-phosphate isomerase: CHH17_18765.
  Lactosylceramide sulfate <=> Gangliotriaosylceramide-II3 sulfate. Gangliotriaosylceramide-II3 sulfate + H2O <=> Lactosylceramide sulfate + N-Acetyl-D-galactosamine (R12963, EC 3.2.1.52). Catalysed by hexosaminidase: CHH17_17890.
  Cys-Gly <=> Glycine + L-Cysteine. Cys-Gly + H2O <=> L-Cysteine + Glycine (R00899, EC 3.4.11.1, 3.4.11.2, 3.4.13.-). Catalysed by leucyl aminopeptidase: CHH17_16765; aminopeptidase N: CHH17_00440; dipeptidase D: CHH17_08730.
  R-S-Cysteinylglycine <=> S-Substituted L-cysteine. R-S-Cysteinylglycine + H2O <=> S-Substituted L-cysteine + Glycine (R04951, EC 3.4.11.1, 3.4.11.2, 3.4.13.-). Catalysed by leucyl aminopeptidase: CHH17_16765; aminopeptidase N: CHH17_00440; dipeptidase D: CHH17_08730.
  Glutathione disulfide <=> Glutathione. Hydrogen peroxide + 2 Glutathione <=> Glutathione disulfide + 2 H2O (R00274, EC 1.11.1.9). Catalysed by glutathione peroxidase: CHH17_03870, CHH17_05960.
  Nitroalkane <=> Nitrite. Ethylnitronate + Oxygen + Reduced FMN <=> Acetaldehyde + Nitrite + FMN + H2O (R00025, EC 1.13.12.16). Catalysed by nitronate monooxygenase: CHH17_12460.
  L-Asparagine <=> L-Aspartate. L-Asparagine + H2O <=> L-Aspartate + Ammonia (R00485, EC 3.5.1.1). Catalysed by L-asparaginase: CHH17_00030; L-asparaginase / beta-aspartyl-peptidase: CHH17_05585.
  L-Asparagine <=> L-Aspartate. ATP + L-Aspartate + L-Glutamine + H2O <=> AMP + Diphosphate + L-Asparagine + L-Glutamate (R00578, EC 6.3.5.4). Catalysed by asparagine synthase (glutamine-hydrolysing): asnB (CHH17_01415).
  ITP <=> IMP. ITP + H2O <=> IMP + Diphosphate (R00720, EC 3.6.1.66). Catalysed by XTP/dITP diphosphohydrolase: rdgB.
  ITP <=> IDP. ATP + IDP <=> ADP + ITP (R00722, EC 2.7.4.6). Catalysed by nucleoside-diphosphate kinase: CHH17_03820.
  Dolichyl phosphate D-mannose <=> GDP-mannose + Dolichyl phosphate. GDP-mannose + Dolichyl phosphate <=> GDP + Dolichyl phosphate D-mannose (R01009, EC 2.4.1.83). Catalysed by dolichol-phosphate mannosyltransferase: CHH17_12370.
  2-Oxosuccinamate <=> Oxaloacetate. 2-Oxosuccinamate + H2O <=> Oxaloacetate + Ammonia (R00348, EC 3.5.1.3). Catalysed by omega-amidase: CHH17_18895.
  Acyl-[acyl-carrier protein] <=> trans-2,3-Dehydroacyl-[acyl-carrier protein]. Acyl-[acyl-carrier protein] + NADP+ <=> trans-2,3-Dehydroacyl-[acyl-carrier protein] + NADPH + H+ (R01404, EC 1.3.1.10). Catalysed by enoyl-[acyl-carrier protein] reductase I: CHH17_10890.
  Cob(I)alamin <=> Cobamide coenzyme. ATP + Cob(I)alamin <=> Triphosphate + Cobamide coenzyme (R01492, EC 2.5.1.17). Catalysed by cob(I)alamin adenosyltransferase: CHH17_11355.
  Deoxycytidine <=> dCMP. dCMP + H2O <=> Deoxycytidine + Orthophosphate (R01664, EC 3.1.3.5). Catalysed by 5'-nucleotidase: CHH17_05025; 5'/3'-nucleotidase: CHH17_16700.
  Deoxycytidine <=> dCMP. ATP + Deoxycytidine <=> ADP + dCMP (R01666, EC 2.7.1.74). Catalysed by deoxyadenosine/deoxycytidine kinase: CHH17_15590.
  Pyridoxal <=> Pyridoxamine. Pyridoxamine + H2O + Oxygen <=> Pyridoxal + Ammonia + Hydrogen peroxide (R01710, EC 1.4.3.5). Catalysed by pyridoxamine 5'-phosphate oxidase: pdxH.
  Pyridoxal <=> Pyridoxine. Pyridoxine + Oxygen <=> Pyridoxal + Hydrogen peroxide (R01711, EC 1.4.3.5). Catalysed by pyridoxamine 5'-phosphate oxidase: pdxH.
  (R)-S-Lactoylglutathione <=> (R)-Lactate. (R)-S-Lactoylglutathione + H2O <=> Glutathione + (R)-Lactate (R01736, EC 3.1.2.6). Catalysed by hydroxyacylglutathione hydrolase: CHH17_01075, CHH17_08910, CHH17_17150, CHH17_19455.
  O-Acetyl-L-homoserine <=> L-Homoserine. Acetyl-CoA + L-Homoserine <=> CoA + O-Acetyl-L-homoserine (R01776, EC 2.3.1.31). Catalysed by homoserine O-acetyltransferase/O-succinyltransferase: metX.
  Imidazole-4-acetaldehyde <=> Imidazole-4-acetate. Imidazole-4-acetaldehyde + NAD+ + H2O <=> Imidazole-4-acetate + NADH + H+ (R04065, EC 1.2.1.3). Catalysed by aldehyde dehydrogenase (NAD+): CHH17_00720.
  Mannitol <=> D-Mannitol 1-phosphate. D-Mannitol 1-phosphate + H2O <=> Mannitol + Orthophosphate (R02167, EC 3.1.3.22). Catalysed by mannitol-1-/sugar-/sorbitol-6-/2-deoxyglucose-6-phosphatase: CHH17_18725.
  Nicotinamide-beta-riboside <=> Nicotinamide. Nicotinamide-beta-riboside + Orthophosphate <=> Nicotinamide + alpha-D-Ribose 1-phosphate (R02294, EC 2.4.2.1). Catalysed by purine-nucleoside phosphorylase: CHH17_05930.
  Nicotinamide-beta-riboside <=> Nicotinamide D-ribonucleotide. Nicotinamide D-ribonucleotide + H2O <=> Nicotinamide-beta-riboside + Orthophosphate (R02323, EC 3.1.3.5). Catalysed by 5'-nucleotidase: CHH17_05025; 5'/3'-nucleotidase: CHH17_16700.
  Nicotinamide D-ribonucleotide <=> NAD+. ATP + Nicotinamide D-ribonucleotide <=> Diphosphate + NAD+ (R00137, EC 2.7.7.18). Catalysed by nicotinate-nucleotide adenylyltransferase: CHH17_18970.
  Nicotinamide D-ribonucleotide <=> Nicotinate D-ribonucleotide. Nicotinamide D-ribonucleotide + H2O <=> Nicotinate D-ribonucleotide + Ammonia (R02322, EC 3.5.1.42). Catalysed by nicotinamide-nucleotide amidase: CHH17_08375.
  Deoxycytidine <=> Deoxyuridine. Deoxycytidine + H2O <=> Deoxyuridine + Ammonia (R02485, EC 3.5.4.5). Catalysed by cytidine deaminase: CHH17_01170.
  Deoxyuridine <=> dUMP. ATP + Deoxyuridine <=> ADP + dUMP (R02099, EC 2.7.1.21). Catalysed by thymidine kinase: CHH17_17555.
  Deoxyuridine <=> dUMP. dUMP + H2O <=> Deoxyuridine + Orthophosphate (R02102, EC 3.1.3.5). Catalysed by 5'-nucleotidase: CHH17_05025; 5'/3'-nucleotidase: CHH17_16700.
  Deoxyuridine <=> Uracil. Deoxyuridine + Orthophosphate <=> Uracil + 2-Deoxy-D-ribose 1-phosphate (R02484, EC 2.4.2.3, 2.4.2.1). Catalysed by uridine phosphorylase: CHH17_04750; purine-nucleoside phosphorylase: CHH17_05930.
  (R)-S-Lactoylglutathione <=> Methylglyoxal. (R)-S-Lactoylglutathione <=> Glutathione + Methylglyoxal (R02530, EC 4.4.1.5). Catalysed by lactoylglutathione lyase: CHH17_12080.
  beta-D-Fructose 6-phosphate <=> alpha-D-Glucose 6-phosphate. alpha-D-Glucose 6-phosphate <=> beta-D-Fructose 6-phosphate (R02740, EC 5.3.1.9). Catalysed by glucose/mannose-6-phosphate isomerase: CHH17_18765.
  2-Deoxy-D-ribose 5-phosphate <=> D-Glyceraldehyde 3-phosphate. 2-Deoxy-D-ribose 5-phosphate <=> D-Glyceraldehyde 3-phosphate + Acetaldehyde (R01066, EC 4.1.2.4). Catalysed by deoxyribose-phosphate aldolase: deoC (CHH17_00725).
  3-Oxoacyl-[acyl-carrier protein] <=> (3R)-3-Hydroxyacyl-[acyl-carrier protein]. (3R)-3-Hydroxyacyl-[acyl-carrier protein] + NADP+ <=> 3-Oxoacyl-[acyl-carrier protein] + NADPH + H+ (R02767, EC 1.1.1.100). Catalysed by 3-oxoacyl-[acyl-carrier protein] reductase: CHH17_01205, CHH17_05860, fabG.
  (3R)-3-Hydroxyacyl-[acyl-carrier protein] <=> trans-2,3-Dehydroacyl-[acyl-carrier protein]. (3R)-3-Hydroxyacyl-[acyl-carrier protein] <=> trans-2,3-Dehydroacyl-[acyl-carrier protein] + H2O (R10208, EC 4.2.1.59). Catalysed by UDP-3-O-[3-hydroxymyristoyl] N-acetylglucosamine deacetylase / 3-hydroxyacyl-[acyl-carrier-protein] dehydratase: CHH17_11985.
  UDP-N-acetylmuramoyl-L-alanine <=> UDP-N-acetylmuramoyl-L-alanyl-D-glutamate. ATP + UDP-N-acetylmuramoyl-L-alanine + D-Glutamate <=> ADP + Orthophosphate + UDP-N-acetylmuramoyl-L-alanyl-D-glutamate (R02783, EC 6.3.2.9). Catalysed by UDP-N-acetylmuramoylalanine--D-glutamate ligase: murD (CHH17_02095).
  UDP-N-acetylmuramoyl-L-alanyl-gamma-D-glutamyl-L-lysine <=> UDPMurNAc(oyl-L-Ala-D-gamma-Glu-L-Lys-D-Ala-D-Ala). ATP + UDP-N-acetylmuramoyl-L-alanyl-gamma-D-glutamyl-L-lysine + D-Alanyl-D-alanine <=> ADP + Orthophosphate + UDPMurNAc(oyl-L-Ala-D-gamma-Glu-L-Lys-D-Ala-D-Ala) (R04573, EC 6.3.2.10). Catalysed by Alr-MurF fusion protein: alr; UDP-N-acetylmuramoyl-tripeptide--D-alanyl-D-alanine ligase: CHH17_04080.
  UDPMurNAc(oyl-L-Ala-D-gamma-Glu-L-Lys-D-Ala-D-Ala) <=> MurAc(oyl-L-Ala-D-gamma-Glu-L-Lys-D-Ala-D-Ala)-diphospho-undecaprenol. UDPMurNAc(oyl-L-Ala-D-gamma-Glu-L-Lys-D-Ala-D-Ala) + di-trans,poly-cis-Undecaprenyl phosphate <=> UMP + MurAc(oyl-L-Ala-D-gamma-Glu-L-Lys-D-Ala-D-Ala)-diphospho-undecaprenol (R05629, EC 2.7.8.13). Catalysed by phospho-N-acetylmuramoyl-pentapeptide-transferase: CHH17_02090.
  MurAc(oyl-L-Ala-D-gamma-Glu-L-Lys-D-Ala-D-Ala)-diphospho-undecaprenol <=> Undecaprenyl-diphospho-N-acetylmuramoyl-(N-acetylglucosamine)-L-alanyl-gamma-D-glutamyl-L-lysyl-D-alanyl-D-alanine. MurAc(oyl-L-Ala-D-gamma-Glu-L-Lys-D-Ala-D-Ala)-diphospho-undecaprenol + UDP-N-acetyl-alpha-D-glucosamine <=> Undecaprenyl-diphospho-N-acetylmuramoyl-(N-acetylglucosamine)-L-alanyl-gamma-D-glutamyl-L-lysyl-D-alanyl-D-alanine + UDP (R05662, EC 2.4.1.227). Catalysed by UDP-N-acetylglucosamine--N-acetylmuramyl-(pentapeptide) pyrophosphoryl-undecaprenol N-acetylglucosamine transferase: murG.
  XTP <=> Xanthosine 5'-phosphate. XTP + H2O <=> Xanthosine 5'-phosphate + Diphosphate (R02720, EC 3.6.1.66). Catalysed by XTP/dITP diphosphohydrolase: rdgB.
  Pantetheine <=> Pantetheine 4'-phosphate. ATP + Pantetheine <=> ADP + Pantetheine 4'-phosphate (R02971, EC 2.7.1.33). Catalysed by type III pantothenate kinase: CHH17_15675.
  Leukotriene B4 <=> Leukotriene A4. Leukotriene A4 + H2O <=> Leukotriene B4 (R03057, EC 3.3.2.6). Catalysed by leukotriene-A4 hydrolase: CHH17_03765.
  UDP-N-acetylmuramoyl-L-alanine <=> UDP-N-acetylmuramate. ATP + UDP-N-acetylmuramate + L-Alanine <=> ADP + Orthophosphate + UDP-N-acetylmuramoyl-L-alanine (R03193, EC 6.3.2.8). Catalysed by UDP-N-acetylmuramate--alanine ligase: CHH17_02120.
  4-Trimethylammoniobutanal <=> 4-Trimethylammoniobutanoate. 4-Trimethylammoniobutanal + NAD+ + H2O <=> 4-Trimethylammoniobutanoate + NADH + H+ (R03283, EC 1.2.1.3). Catalysed by aldehyde dehydrogenase (NAD+): CHH17_00720.
  3'-AMP <=> Adenosine. 3'-AMP + H2O <=> Adenosine + Orthophosphate (R01562, EC 3.1.3.6). Catalysed by 5'/3'-nucleotidase: CHH17_16700.
  3'-UMP <=> Uridine. 3'-UMP + H2O <=> Uridine + Orthophosphate (R01877, EC 3.1.3.6). Catalysed by 5'/3'-nucleotidase: CHH17_16700.
  Carbamate <=> Carbamoyl phosphate. ATP + Carbamate <=> ADP + Carbamoyl phosphate (R01395, EC 6.3.5.5). Catalysed by carbamoyl-phosphate synthase large subunit: CHH17_07360; carbamoyl-phosphate synthase small subunit: CHH17_14085.
  D-Allose 6-phosphate <=> D-Allulose 6-phosphate (R09030, EC 5.3.1.6). Catalysed by ribose 5-phosphate isomerase B: rpiB.
  L-Selenocysteine <=> L-Alanine + Hydrogen selenide. L-Selenocysteine + Reduced acceptor <=> Hydrogen selenide + L-Alanine + Acceptor (R03599, EC 4.4.1.16). Catalysed by cysteine desulfurase / selenocysteine lyase: CHH17_01530.
  Phylloquinone <=> Phylloquinol. Phylloquinone + NADH + H+ <=> Phylloquinol + NAD+ (R03816, EC 1.6.5.2). Catalysed by NAD(P)H dehydrogenase (quinone): CHH17_15080; NAD(P)H dehydrogenase (quinone): CHH17_15100.
  Glutaminyl-tRNA <=> L-Glutamyl-tRNA(Gln). Glutaminyl-tRNA + L-Glutamate + Orthophosphate + ADP <=> L-Glutamyl-tRNA(Gln) + L-Glutamine + ATP + H2O (R03905, EC 6.3.5.7). Catalysed by aspartyl-tRNA(Asn)/glutamyl-tRNA(Gln) amidotransferase subunit A: CHH17_17275; aspartyl-tRNA(Asn)/glutamyl-tRNA(Gln) amidotransferase subunit B: CHH17_05915; aspartyl-tRNA(Asn)/glutamyl-tRNA(Gln) amidotransferase subunit C: CHH17_18255.
  3'-CMP <=> Cytidine. 3'-CMP + H2O <=> Cytidine + Orthophosphate (R02370, EC 3.1.3.6). Catalysed by 5'/3'-nucleotidase: CHH17_16700.
  Globoside <=> alpha-D-Galactosyl-(1->4)-beta-D-galactosyl-(1->4)-beta-D-glucosyl-(1<->1)-ceramide. alpha-D-Galactosyl-(1->4)-beta-D-galactosyl-(1->4)-beta-D-glucosyl-(1<->1)-ceramide + N-Acetyl-D-galactosamine <=> Globoside + H2O (R04184, EC 3.2.1.52). Catalysed by hexosaminidase: CHH17_17890.
  N-Acetyl-D-galactosaminyl-(N-acetylneuraminyl)-D-galactosyl-D-glucosylceramide <=> GM3. N-Acetyl-D-galactosaminyl-(N-acetylneuraminyl)-D-galactosyl-D-glucosylceramide + H2O <=> GM3 + N-Acetyl-D-galactosamine (R04586, EC 3.2.1.52). Catalysed by hexosaminidase: CHH17_17890.
  5-Hydroxyindoleacetaldehyde <=> 5-Hydroxyindoleacetate. 5-Hydroxyindoleacetaldehyde + NAD+ + H2O <=> 5-Hydroxyindoleacetate + H+ + NADH (R04903, EC 1.2.1.3). Catalysed by aldehyde dehydrogenase (NAD+): CHH17_00720.
  Se-Methyl-L-selenocysteine <=> Methaneselenol. Se-Methyl-L-selenocysteine + H2O <=> Pyruvate + Ammonia + Methaneselenol (R09366, EC 4.4.1.1). Catalysed by cystathionine gamma-lyase: CHH17_16475.
  Selenohomocysteine <=> L-Selenomethionine. Selenohomocysteine + 5-Methyltetrahydropteroyltri-L-glutamate <=> L-Selenomethionine + Tetrahydropteroyltri-L-glutamate (R09365, EC 2.1.1.13). Catalysed by 5-methyltetrahydrofolate--homocysteine methyltransferase: CHH17_15645, CHH17_15650.
  L-Selenomethionine <=> Methaneselenol. L-Selenomethionine + H2O <=> Methaneselenol + Ammonia + 2-Oxobutanoate (R04770, EC 4.4.1.1, 4.4.1.11). Catalysed by cystathionine gamma-lyase: CHH17_16475; methionine-gamma-lyase: CHH17_17735.
  L-Selenomethionine <=> Selenomethionyl-tRNA(Met). ATP + L-Selenomethionine + tRNA(Met) <=> AMP + Diphosphate + Selenomethionyl-tRNA(Met) (R04773, EC 6.1.1.10). Catalysed by methionyl-tRNA synthetase: CHH17_18500.
  GA2 <=> Lactosylceramide. GA2 + H2O <=> Lactosylceramide + N-Acetyl-D-galactosamine (R03492, EC 3.2.1.52). Catalysed by hexosaminidase: CHH17_17890.
  Guanosine 3'-phosphate <=> Guanosine. Guanosine 3'-phosphate + H2O <=> Guanosine + Orthophosphate (R02148, EC 3.1.3.6). Catalysed by 5'/3'-nucleotidase: CHH17_16700.
  trans-3-Chloroacrylic acid <=> trans-3-Chloroallyl aldehyde. trans-3-Chloroallyl aldehyde + H2O <=> trans-3-Chloroacrylic acid + 2 H+ (R05237, EC 1.2.1.3). Catalysed by aldehyde dehydrogenase (NAD+): CHH17_00720.
  cis-3-Chloroacrylic acid <=> cis-3-Chloroallyl aldehyde. cis-3-Chloroallyl aldehyde + H2O <=> cis-3-Chloroacrylic acid + 2 H+ (R05238, EC 1.2.1.3). Catalysed by aldehyde dehydrogenase (NAD+): CHH17_00720.
  Chloroacetic acid <=> Chloroacetaldehyde. Chloroacetaldehyde + NAD+ + H2O <=> Chloroacetic acid + NADH + H+ (R05286, EC 1.2.1.3). Catalysed by aldehyde dehydrogenase (NAD+): CHH17_00720.
  L-Allothreonine <=> Glycine. L-Allothreonine <=> Glycine + Acetaldehyde (R06171, EC 4.1.2.48). Catalysed by threonine aldolase: CHH17_05820.
  Linamarin <=> Acetone cyanohydrin. Linamarin + H2O <=> Acetone cyanohydrin + beta-D-Glucose (R10040, EC 3.2.1.21). Catalysed by beta-glucosidase: CHH17_14715.
  (S)-2-Aminobutanoate <=> 2-Oxobutanoate. (S)-2-Aminobutanoate + 2-Oxoglutarate <=> 2-Oxobutanoate + L-Glutamate (R10991, EC 2.6.1.42). Catalysed by branched-chain amino acid aminotransferase: CHH17_07995, CHH17_08500.
  H. pylori KDO2-lipid IVA <=> Stearoyl-KDO2-lipid IVA. Octadecanoyl-[acyl-carrier protein] + H. pylori KDO2-lipid IVA <=> Stearoyl-KDO2-lipid IVA + Acyl-carrier protein (R12193, EC 2.3.1.-). Catalysed by Kdo2-lipid IVA lauroyltransferase/acyltransferase: CHH17_09100.
  Acyl-[acyl-carrier protein] <=> Acyl phosphate. Acyl-[acyl-carrier protein] + Orthophosphate <=> Acyl phosphate + Acyl-carrier protein (R12240, EC 2.3.1.274). Catalysed by phosphate acyltransferase: plsX (CHH17_16785).
  Daidzin <=> Daidzein. Daidzin + H2O <=> Daidzein + beta-D-Glucose (R13051, EC 3.2.1.21). Catalysed by beta-glucosidase: CHH17_14715.
  Acyl-[acyl-carrier protein] + Malonyl-[acyl-carrier protein] <=> 3-Oxoacyl-[acyl-carrier protein] + CO2 + Acyl-carrier protein (R02768, EC 2.3.1.179). Catalysed by 3-oxoacyl-[acyl-carrier-protein] synthase II: fabF.

Other genes on the map:
  CHH17_17175: hypothetical protein [K00406]
  CHH17_10800: acyl-CoA desaturase [K00507; EC 1.14.19.1]
  atpB (CHH17_17475): ATP synthase F0 subunit A [K02108]
  atpF (CHH17_17485): ATP synthase F0 subunit B [K02109]
  atpE (CHH17_17480): ATP synthase F0 subunit C [K02110]
  CHH17_17495: F0F1 ATP synthase subunit alpha [K02111; EC 7.1.2.2, 7.2.2.1]
  CHH17_16110: F0F1 ATP synthase subunit beta [K02112; EC 7.1.2.2, 7.2.2.1]
  atpH (CHH17_17490): ATP synthase F1 subunit delta [K02113]
  CHH17_16115: hypothetical protein [K02114]
  atpG (CHH17_17500): ATP synthase F1 subunit gamma [K02115]
  CHH17_16285: cytochrome c oxidase subunit I [K02274; EC 7.1.1.9]
  CHH17_16290: hypothetical protein [K02275; EC 7.1.1.9]
  CHH17_00100: hypothetical protein [K02276; EC 7.1.1.9]
  CHH17_00105: hypothetical protein [K02276; EC 7.1.1.9]
  CHH17_00110: hypothetical protein [K02277; EC 7.1.1.9]
  CHH17_12530: heptosyltransferase [K02843; EC 2.4.99.24]
  CHH17_02080: hypothetical protein [K03587; EC 3.4.16.4]
  CHH17_10450: FAD-dependent oxidoreductase [K03885; EC 1.6.5.9]
  CHH17_16820: hypothetical protein [K05366; EC 2.4.99.28, 3.4.16.4]
  pbpC (CHH17_00790): penicillin-binding protein 1C [K05367; EC 2.4.99.28]
  CHH17_00230: hypothetical protein [K05515; EC 3.4.16.4]
  dacB (CHH17_01420): D-alanyl-D-alanine carboxypeptidase/D-alanyl-D-alanine-endopeptidase [K07259; EC 3.4.16.4, 3.4.21.-]
  CHH17_11240: phytoene dehydrogenase [K10210; EC 1.14.99.44]
  CHH17_17185: cytochrome C oxidase Cbb3 [K15862; EC 7.1.1.9]

Name of this pathway: Metabolic pathways - Candidatus Fluviicola riflensis
KEGG pathway flu01100

Modules complete in this genome:
  Tryptophan biosynthesis, chorismate => tryptophan (M00023)
  C10-C20 isoprenoid biosynthesis, bacteria (M00364)
  Histidine biosynthesis, PRPP => histidine (M00026)
  Methionine degradation (M00035)
  De novo purine biosynthesis, PRPP + glutamine => IMP (M00048)
  Adenine ribonucleotide biosynthesis, IMP => ADP,ATP (M00049)
  Guanine ribonucleotide biosynthesis, IMP => GDP,GTP (M00050)
  Pyrimidine ribonucleotide biosynthesis, UMP => UDP/UTP,CDP/CTP (M00052)
  Deoxyribonucleotide biosynthesis, ADP/GDP/CDP/UDP => dATP/dGTP/dCTP/dUTP (M00053)
  beta-Oxidation, acyl-CoA synthesis (M00086)
  ADP-LDmanHep biosynthesis, sedoheptulose-7P => ADP-LDmanHep (M00064)
  Cysteine biosynthesis, homocysteine + serine => cysteine (M00338)
  Histidine degradation, histidine => N-formiminoglutamate => glutamate (M00045)
  NADH:quinone oxidoreductase, prokaryotes (M00144)
  Citrate cycle, first carbon oxidation, oxaloacetate => 2-oxoglutarate (M00010)
  Citrate cycle, second carbon oxidation, 2-oxoglutarate => oxaloacetate (M00011)
  Glycolysis, core module involving three-carbon compounds (M00002)
  Gluconeogenesis, oxaloacetate => fructose-6P (M00003)
  PRPP biosynthesis, ribose-5P => PRPP (M00005)
  Glycolysis (Embden-Meyerhof pathway), glucose => pyruvate (M00001)
  Pentose phosphate pathway, non-oxidative phase, fructose-6P => ribose-5P (M00007)
  Citrate cycle (TCA cycle, Krebs cycle) (M00009)
  Coenzyme A biosynthesis, pantothenate => CoA (M00120)
  Heme biosynthesis, plants and bacteria, glutamate => heme (M00121)
  Biotin biosynthesis, pimeloyl-ACP/CoA => biotin (M00123)
  C5 isoprenoid biosynthesis, non-mevalonate pathway (M00096)
  Lycopene biosynthesis, geranylgeranyl-PP => lycopene (M00097)
  Cytochrome c oxidase, prokaryotes (M00155)
  Glycine cleavage system (M00621)
  F-type ATPase, prokaryotes and chloroplasts (M00157)
  Fatty acid biosynthesis, initiation (M00082)
  Fatty acid biosynthesis, elongation (M00083)
  Pyruvate oxidation, pyruvate => acetyl-CoA (M00307)
  Phosphatidylethanolamine (PE) biosynthesis, PA => PS => PE (M00093)
  dTDP-L-Rha biosynthesis, Glc-1P => dTDP-L-Rha (M00793)
  Lipoic acid biosynthesis, plants and bacteria, octanoyl-ACP => dihydrolipoyl-E2/H (M00881)
  Proline degradation, proline => glutamate (M00970)
  Proline metabolism (M00972)
  UDP-GalNAcA biosynthesis, UDP-GlcNAc => UDP-GalNAcA (M01036)
  UDP-ManNAc3NAcA biosynthesis, UDP-GlcNAc => UDP-ManNAc3NAcA (M01035)
  GDP-Man biosynthesis, Fru-6P => GDP-Man (M01000)

Related pathways:
  Glycolysis / Gluconeogenesis; Citrate cycle (TCA cycle); Pentose phosphate pathway; Pentose and glucuronate interconversions; Fructose and mannose metabolism; Galactose metabolism; Ascorbate and aldarate metabolism; Fatty acid biosynthesis; Fatty acid degradation; Ubiquinone and other terpenoid-quinone biosynthesis; Oxidative phosphorylation; Arginine biosynthesis; Purine metabolism; Pyrimidine metabolism; Alanine, aspartate and glutamate metabolism; Glycine, serine and threonine metabolism; Monobactam biosynthesis; Cysteine and methionine metabolism; Valine, leucine and isoleucine degradation; Valine, leucine and isoleucine biosynthesis; Lysine biosynthesis; Lysine degradation; Penicillin and cephalosporin biosynthesis; Arginine and proline metabolism; Histidine metabolism; Tyrosine metabolism; Phenylalanine metabolism; Benzoate degradation; Tryptophan metabolism; Phenylalanine, tyrosine and tryptophan biosynthesis; Novobiocin biosynthesis; beta-Alanine metabolism; Selenocompound metabolism; Cyanoamino acid metabolism; D-Amino acid metabolism; Glutathione metabolism; Starch and sucrose metabolism; Other glycan degradation; Amino sugar and nucleotide sugar metabolism; Streptomycin biosynthesis; Polyketide sugar unit biosynthesis; Acarbose and validamycin biosynthesis; Lipopolysaccharide biosynthesis; O-Antigen nucleotide sugar biosynthesis; O-Antigen repeat unit biosynthesis; Exopolysaccharide biosynthesis; Peptidoglycan biosynthesis; Teichoic acid biosynthesis; Glycerolipid metabolism; Glycerophospholipid metabolism; alpha-Linolenic acid metabolism; Sphingolipid metabolism; Pyruvate metabolism; Chloroalkane and chloroalkene degradation; Glyoxylate and dicarboxylate metabolism; Nitrotoluene degradation; Propanoate metabolism; Styrene degradation; Butanoate metabolism; One carbon pool by folate; Methane metabolism; Carbon fixation by Calvin cycle; Other carbon fixation pathways; Thiamine metabolism; Riboflavin metabolism; Vitamin B6 metabolism; Nicotinate and nicotinamide metabolism; Pantothenate and CoA biosynthesis; Biotin metabolism; Lipoic acid metabolism; Folate biosynthesis; Porphyrin metabolism; Terpenoid backbone biosynthesis; Carotenoid biosynthesis; Pinene, camphor and geraniol degradation; Nitrogen metabolism; Sulfur metabolism; Degradation of flavonoids; Biosynthesis of various plant secondary metabolites; Biosynthesis of unsaturated fatty acids
